Microbial metabolism in diverse environments - Brevibacillus composti (part 1 of 2)
KEGG pathway bcop01120
Organism: Brevibacillus composti (Prokaryotes > Bacteria > Bacilli > Brevibacillus)
The steps and any description are KEGG's general ones. This genome's genes are matched to them by orthology.
Class: Pathway map

## Methylcitrate cycle (module M00982, complete in this genome)
1. Oxaloacetate + Propanoyl-CoA <=> 2-Methylcitrate. 2-Methylcitrate + CoA <=> Propanoyl-CoA + Oxaloacetate + H2O (R00931, EC 2.3.3.5). Catalysed by 2-methylcitrate synthase: citZ (JD108_16805).
2. 2-Methylcitrate <=> 2-Methyl-trans-aconitate. Reaction R11263. No gene is listed for this step.
3. 2-Methyl-trans-aconitate <=> (Z)-But-2-ene-1,2,3-tricarboxylate. Reaction R11264. No gene is listed for this step.
  Alternative to steps 2-3: 2-Methylcitrate <=> (Z)-But-2-ene-1,2,3-tricarboxylate. 2-Methylcitrate <=> (Z)-But-2-ene-1,2,3-tricarboxylate + H2O (R04424, EC 4.2.1.79). Catalysed by 2-methylcitrate dehydratase: JD108_00265.
4. (Z)-But-2-ene-1,2,3-tricarboxylate <=> (2S,3R)-3-Hydroxybutane-1,2,3-tricarboxylate. (2S,3R)-3-Hydroxybutane-1,2,3-tricarboxylate <=> (Z)-But-2-ene-1,2,3-tricarboxylate + H2O (R04425, EC 4.2.1.99). Catalysed by aconitate hydratase A / 2-methylisocitrate dehydratase: acnA (JD108_00275), acnA (JD108_06415).
5. (2S,3R)-3-Hydroxybutane-1,2,3-tricarboxylate <=> Succinate. (2S,3R)-3-Hydroxybutane-1,2,3-tricarboxylate <=> Pyruvate + Succinate (R00409, EC 4.1.3.30). Catalysed by isocitrate/methylisocitrate lyase: aceA (JD108_00140); methylisocitrate lyase: prpB (JD108_00270).
6. Succinate <=> Fumarate. Quinone + Succinate <=> Hydroquinone + Fumarate (R02164, EC 1.3.5.1). Catalysed by succinate dehydrogenase flavoprotein subunit: sdhA (JD108_16000), sdhA (JD108_17200); succinate dehydrogenase iron-sulfur subunit: sdhB (JD108_15995), sdhB (JD108_17195); succinate dehydrogenase cytochrome b subunit: JD108_16005, JD108_17205.
7. Fumarate <=> (S)-Malate. (S)-Malate <=> Fumarate + H2O (R01082, EC 4.2.1.2). Catalysed by fumarate hydratase, class I: JD108_13770; fumarate hydratase subunit alpha: JD108_17190; fumarate hydratase subunit beta: JD108_17185; fumarate hydratase, class II: JD108_17105.
8. (S)-Malate <=> Oxaloacetate. (S)-Malate + NAD+ <=> Oxaloacetate + NADH + H+ (R00342, EC 1.1.1.37). Catalysed by malate dehydrogenase: mdh (JD108_16795). Alternatively: (S)-Malate + Quinone <=> Oxaloacetate + Hydroquinone (R00361, EC 1.1.5.4). Catalysed by malate dehydrogenase (quinone): JD108_10735.

## Pentose phosphate pathway, non-oxidative phase, fructose-6P => ribose-5P (module M00007, complete in this genome)
1. D-Fructose 6-phosphate + D-Glyceraldehyde 3-phosphate <=> D-Erythrose 4-phosphate + D-Xylulose 5-phosphate (R01067, EC 2.2.1.1). Catalysed by transketolase: tkt (JD108_06150).
2. D-Erythrose 4-phosphate + D-Fructose 6-phosphate <=> Sedoheptulose 7-phosphate + D-Glyceraldehyde 3-phosphate. Sedoheptulose 7-phosphate + D-Glyceraldehyde 3-phosphate <=> D-Erythrose 4-phosphate + D-Fructose 6-phosphate (R08575, EC 2.2.1.2). Catalysed by transaldolase: fsa (JD108_20860).
3. Sedoheptulose 7-phosphate + D-Glyceraldehyde 3-phosphate <=> D-Ribose 5-phosphate + D-Xylulose 5-phosphate (R01641, EC 2.2.1.1). Catalysed by transketolase: tkt.
4. D-Xylulose 5-phosphate <=> D-Ribulose 5-phosphate. D-Ribulose 5-phosphate <=> D-Xylulose 5-phosphate (R01529, EC 5.1.3.1). Catalysed by ribulose-phosphate 3-epimerase: JD108_09160.
5. D-Ribulose 5-phosphate <=> D-Ribose 5-phosphate. D-Ribose 5-phosphate <=> D-Ribulose 5-phosphate (R01056, EC 5.3.1.6). Catalysed by ribose 5-phosphate isomerase B: rpiB (JD108_20785).

## Reductive pentose phosphate cycle (Calvin cycle) (module M00165, partly present)
1. CO2 + D-Ribulose 1,5-bisphosphate <=> 3-Phospho-D-glycerate. Reaction R00024. No gene is listed for this step.
2. 3-Phospho-D-glycerate <=> 3-Phospho-D-glyceroyl phosphate. ATP + 3-Phospho-D-glycerate <=> ADP + 3-Phospho-D-glyceroyl phosphate (R01512, EC 2.7.2.3). Catalysed by phosphoglycerate kinase: JD108_19585.
3. 3-Phospho-D-glyceroyl phosphate <=> D-Glyceraldehyde 3-phosphate. D-Glyceraldehyde 3-phosphate + Orthophosphate + NAD+ <=> 3-Phospho-D-glyceroyl phosphate + NADH + H+ (R01061, EC 1.2.1.12, 1.2.1.59). Catalysed by glyceraldehyde 3-phosphate dehydrogenase (phosphorylating): gap (JD108_19590); glyceraldehyde-3-phosphate dehydrogenase (NAD(P)+) (phosphorylating): JD108_16710. Alternatively: D-Glyceraldehyde 3-phosphate + Orthophosphate + NADP+ <=> 3-Phospho-D-glyceroyl phosphate + NADPH + H+ (R01063, EC 1.2.1.59). Catalysed by glyceraldehyde-3-phosphate dehydrogenase (NAD(P)+) (phosphorylating): JD108_16710.
4. D-Glyceraldehyde 3-phosphate <=> Glycerone phosphate (R01015, EC 5.3.1.1). Catalysed by triosephosphate isomerase (TIM): JD108_19580.
5. D-Glyceraldehyde 3-phosphate + Glycerone phosphate <=> D-Fructose 1,6-bisphosphate. D-Fructose 1,6-bisphosphate <=> Glycerone phosphate + D-Glyceraldehyde 3-phosphate (R01068, EC 4.1.2.13). Catalysed by fructose-bisphosphate aldolase, class II: fba (JD108_20865).
6. D-Fructose 1,6-bisphosphate <=> D-Fructose 6-phosphate. D-Fructose 1,6-bisphosphate + H2O <=> D-Fructose 6-phosphate + Orthophosphate (R00762, EC 3.1.3.11). Catalysed by fructose-1,6-bisphosphatase II: glpX (JD108_04965), glpX (JD108_20850).
7. D-Fructose 6-phosphate + D-Glyceraldehyde 3-phosphate <=> D-Erythrose 4-phosphate + D-Xylulose 5-phosphate. Reaction R01067 (tkt), as in step 1 of module M00007.
8. D-Erythrose 4-phosphate + Glycerone phosphate <=> Sedoheptulose 1,7-bisphosphate. Sedoheptulose 1,7-bisphosphate <=> Glycerone phosphate + D-Erythrose 4-phosphate (R01829, EC 4.1.2.13). Catalysed by fructose-bisphosphate aldolase, class II: fba.
9. From the product of step 7: D-Erythrose 4-phosphate + D-Fructose 6-phosphate <=> Sedoheptulose 7-phosphate + D-Glyceraldehyde 3-phosphate. Reaction R08575 (fsa), as in step 2 of module M00007.
10. From the product of step 8: Sedoheptulose 1,7-bisphosphate <=> Sedoheptulose 7-phosphate. Reaction R01845. No gene is listed for this step.
11. Sedoheptulose 7-phosphate + D-Glyceraldehyde 3-phosphate <=> D-Ribose 5-phosphate + D-Xylulose 5-phosphate. Reaction R01641 (tkt), as in step 3 of module M00007.
12. D-Ribose 5-phosphate <=> D-Ribulose 5-phosphate. Reaction R01056 (rpiB), as in step 5 of module M00007.
13. From the product of step 11: D-Xylulose 5-phosphate <=> D-Ribulose 5-phosphate. Reaction R01529 (JD108_09160), as in step 4 of module M00007.
14. D-Ribulose 5-phosphate <=> D-Ribulose 1,5-bisphosphate. Reaction R01523. No gene is listed for this step.

## Reductive citrate cycle (Arnon-Buchanan cycle) (module M00173, partly present)
1. Acetyl-CoA <=> Pyruvate. 2 Reduced ferredoxin + Acetyl-CoA + CO2 + 2 H+ <=> 2 Oxidized ferredoxin + Pyruvate + CoA (R01196, EC 1.2.7.11). Catalysed by 2-oxoglutarate/2-oxoacid ferredoxin oxidoreductase subunit alpha: JD108_10325; 2-oxoglutarate/2-oxoacid ferredoxin oxidoreductase subunit beta: JD108_10330.
2. Pyruvate <=> Phosphoenolpyruvate. Reaction R00199 or R00206. No gene is listed for this step.
3. Phosphoenolpyruvate <=> Oxaloacetate. Reaction R00345. No gene is listed for this step.
  Alternative to steps 2-3: Pyruvate <=> Oxaloacetate. ATP + Pyruvate + HCO3- <=> ADP + Orthophosphate + Oxaloacetate (R00344, EC 6.4.1.1). Catalysed by pyruvate carboxylase: pyc (JD108_06980).
4. Oxaloacetate <=> (S)-Malate. Reaction R00342 (mdh), as in step 8 of module M00982.
5. (S)-Malate <=> Fumarate. Reaction R01082 (JD108_13770, JD108_17190, JD108_17185, JD108_17105), as in step 7 of module M00982.
6. Fumarate <=> Succinate. Reaction R02164 (sdhA, sdhB, JD108_16005, JD108_17205), as in step 6 of module M00982.
7. Succinate <=> Succinyl-CoA. ATP + Succinate + CoA <=> ADP + Orthophosphate + Succinyl-CoA (R00405, EC 6.2.1.5). Catalysed by succinyl-CoA synthetase alpha subunit: sucD (JD108_09765), JD108_17215; succinyl-CoA synthetase beta subunit: sucC (JD108_09760), JD108_17220.
8. Succinyl-CoA <=> 2-Oxoglutarate. 2 Reduced ferredoxin + Succinyl-CoA + CO2 + 2 H+ <=> 2 Oxidized ferredoxin + 2-Oxoglutarate + CoA (R01197, EC 1.2.7.11, 1.2.7.3). Catalysed by 2-oxoglutarate/2-oxoacid ferredoxin oxidoreductase subunit alpha: JD108_10325; 2-oxoglutarate/2-oxoacid ferredoxin oxidoreductase subunit beta: JD108_10330.
9. 2-Oxoglutarate <=> Isocitrate. Isocitrate + NADP+ <=> 2-Oxoglutarate + CO2 + NADPH + H+ (R00267, EC 1.1.1.42). Catalysed by isocitrate dehydrogenase: icd (JD108_16800).
10. Isocitrate <=> cis-Aconitate. Isocitrate <=> cis-Aconitate + H2O (R01900, EC 4.2.1.3). Catalysed by aconitate hydratase: acnA.
11. cis-Aconitate <=> Citrate. Citrate <=> cis-Aconitate + H2O (R01325, EC 4.2.1.3). Catalysed by aconitate hydratase: acnA.
12. Citrate <=> (3S)-Citryl-CoA. Reaction R01322. No gene is listed for this step.
13. (3S)-Citryl-CoA <=> Oxaloacetate + Acetyl-CoA. Reaction R00354. No gene is listed for this step.

## Pentose phosphate pathway (Pentose phosphate cycle) (module M00004, partly present)
1. beta-D-Glucose 6-phosphate <=> D-Glucono-1,5-lactone 6-phosphate. Reaction R02736 or R10907. No gene is listed for this step.
2. D-Glucono-1,5-lactone 6-phosphate <=> 6-Phospho-D-gluconate. Reaction R02035. No gene is listed for this step.
3. 6-Phospho-D-gluconate <=> D-Ribulose 5-phosphate. Reaction R01528 or R10221. No gene is listed for this step.
4. D-Ribulose 5-phosphate <=> D-Xylulose 5-phosphate. Reaction R01529 (JD108_09160), as in step 4 of module M00007.
5. From the product of step 3: D-Ribulose 5-phosphate <=> D-Ribose 5-phosphate. Reaction R01056 (rpiB), as in step 5 of module M00007.
6. D-Ribose 5-phosphate + D-Xylulose 5-phosphate <=> Sedoheptulose 7-phosphate + D-Glyceraldehyde 3-phosphate. Reaction R01641 (tkt), as in step 3 of module M00007.
7. Sedoheptulose 7-phosphate + D-Glyceraldehyde 3-phosphate <=> D-Erythrose 4-phosphate + D-Fructose 6-phosphate. Reaction R08575 (fsa), as in step 2 of module M00007.
8. D-Erythrose 4-phosphate + D-Xylulose 5-phosphate <=> D-Fructose 6-phosphate + D-Glyceraldehyde 3-phosphate. Reaction R01067 (tkt), as in step 1 of module M00007.
9. D-Fructose 6-phosphate <=> alpha-D-Glucose 6-phosphate. alpha-D-Glucose 6-phosphate <=> D-Fructose 6-phosphate (R13199, EC 5.3.1.9). Catalysed by glucose-6-phosphate isomerase: JD108_18775.
10. alpha-D-Glucose 6-phosphate <=> beta-D-Glucose 6-phosphate (R02739, EC 5.3.1.9). Catalysed by glucose-6-phosphate isomerase: JD108_18775.

## Phenylacetate degradation, phenylaxetate => acetyl-CoA/succinyl-CoA (module M00878, partly present)
1. Phenylacetic acid <=> Phenylacetyl-CoA. ATP + Phenylacetic acid + CoA <=> AMP + Diphosphate + Phenylacetyl-CoA (R02539, EC 6.2.1.30). Catalysed by phenylacetate-CoA ligase: paaF (JD108_21645).
2. Phenylacetyl-CoA <=> 2-(1,2-Epoxy-1,2-dihydrophenyl)acetyl-CoA. Phenylacetyl-CoA + Oxygen + NADPH + H+ <=> 2-(1,2-Epoxy-1,2-dihydrophenyl)acetyl-CoA + H2O + NADP+ (R09838, EC 1.14.13.149). Catalysed by ring-1,2-phenylacetyl-CoA epoxidase subunit PaaA: paaA (JD108_21570); ring-1,2-phenylacetyl-CoA epoxidase subunit PaaB: paaH (JD108_21565); ring-1,2-phenylacetyl-CoA epoxidase subunit PaaC: paaC (JD108_21560); ring-1,2-phenylacetyl-CoA epoxidase subunit PaaD: paaJ (JD108_21555).
3. 2-(1,2-Epoxy-1,2-dihydrophenyl)acetyl-CoA <=> 2-Oxepin-2(3H)-ylideneacetyl-CoA (R09837, EC 5.3.3.18). Catalysed by 2-(1,2-epoxy-1,2-dihydrophenyl)acetyl-CoA isomerase: JD108_09070, JD108_21635.
4. 2-Oxepin-2(3H)-ylideneacetyl-CoA <=> 3-Oxo-5,6-dehydrosuberyl-CoA semialdehyde. Reaction R09836. No gene is listed for this step.
5. 3-Oxo-5,6-dehydrosuberyl-CoA semialdehyde <=> 3-Oxo-5,6-dehydrosuberyl-CoA. Reaction R09820. No gene is listed for this step.
6. 3-Oxo-5,6-dehydrosuberyl-CoA <=> 5-Carboxy-2-pentenoyl-CoA. 3-Oxo-5,6-dehydrosuberyl-CoA + CoA <=> 5-Carboxy-2-pentenoyl-CoA + Acetyl-CoA (R09839, EC 2.3.1.223). Catalysed by 2-(1,2-epoxy-1,2-dihydrophenyl)acetyl-CoA isomerase: JD108_09070, JD108_21635.
7. 5-Carboxy-2-pentenoyl-CoA <=> (3S)-3-Hydroxyadipyl-CoA. 5-Carboxy-2-pentenoyl-CoA + H2O <=> (3S)-3-Hydroxyadipyl-CoA (R06942, EC 4.2.1.17). Catalysed by enoyl-CoA hydratase: JD108_21640.
8. (3S)-3-Hydroxyadipyl-CoA <=> 3-Oxoadipyl-CoA. (3S)-3-Hydroxyadipyl-CoA + NAD+ <=> 3-Oxoadipyl-CoA + NADH + H+ (R06941, EC 1.1.1.157). Catalysed by 3-hydroxybutyryl-CoA dehydrogenase: JD108_20915, JD108_21625, JD108_21630.
9. 3-Oxoadipyl-CoA <=> Succinyl-CoA. Succinyl-CoA + Acetyl-CoA <=> CoA + 3-Oxoadipyl-CoA (R00829, EC 2.3.1.16). Catalysed by acetyl-CoA acyltransferase: JD108_04225.

## Lysine degradation, bacteria, L-lysine => succinate (module M00956, partly present)
1. L-Lysine <=> Cadaverine. Reaction R00462. No gene is listed for this step.
2. Cadaverine <=> 5-Aminopentanal. Cadaverine + 2-Oxoglutarate <=> 5-Aminopentanal + L-Glutamate (R12214, EC 2.6.1.82). Catalysed by putrescine aminotransferase: JD108_17670.
3. 5-Aminopentanal <=> 5-Aminopentanoate. Reaction R12215. No gene is listed for this step.
4. 5-Aminopentanoate <=> 5-Oxopentanoate. 5-Aminopentanoate + 2-Oxoglutarate <=> 5-Oxopentanoate + L-Glutamate (R02274, EC 2.6.1.48). Catalysed by 4-aminobutyrate aminotransferase / (S)-3-amino-2-methylpropionate transaminase / 5-aminovalerate transaminase: gabT (JD108_14050).
5. 5-Oxopentanoate <=> Glutarate. 5-Oxopentanoate + NAD+ + H2O <=> Glutarate + NADH + H+ (R02401, EC 1.2.1.20). Catalysed by succinate-semialdehyde dehydrogenase / glutarate-semialdehyde dehydrogenase: JD108_07950, JD108_21550.
6. Glutarate + 2-Oxoglutarate <=> (S)-2-Hydroxyglutarate + Succinate. Reaction R12216. No gene is listed for this step.
7. (S)-2-Hydroxyglutarate <=> 2-Oxoglutarate. (S)-2-Hydroxyglutarate + Quinone <=> 2-Oxoglutarate + Hydroquinone (R12217, EC 1.1.5.13). Catalysed by (S)-2-hydroxyglutarate dehydrogenase: lhgO (JD108_21720).

## Coenzyme M biosynthesis (module M00358, partly present)
1. Phosphoenolpyruvate <=> (2R)-O-Phospho-3-sulfolactate. (2R)-O-Phospho-3-sulfolactate <=> Sulfite + Phosphoenolpyruvate (R07476, EC 4.4.1.19). Catalysed by phosphosulfolactate synthase: JD108_13260.
2. (2R)-O-Phospho-3-sulfolactate <=> (2R)-3-Sulfolactate. (2R)-O-Phospho-3-sulfolactate + H2O <=> (2R)-3-Sulfolactate + Orthophosphate (R05789, EC 3.1.3.71). Catalysed by 2-phosphosulfolactate phosphatase: JD108_13265.
3. (2R)-3-Sulfolactate <=> 3-Sulfopyruvate. (2R)-3-Sulfolactate + NAD+ <=> 3-Sulfopyruvate + NADH + H+ (R07136, EC 1.1.1.37). Catalysed by malate dehydrogenase: mdh.
4. 3-Sulfopyruvate <=> Sulfoacetaldehyde. Reaction R05774. No gene is listed for this step.
5. Sulfoacetaldehyde <=> Coenzyme M. Reaction R09153. No gene is listed for this step.

## Further reactions
  Acetyl-CoA <=> Malonyl-CoA. ATP + Acetyl-CoA + HCO3- <=> ADP + Orthophosphate + Malonyl-CoA (R00742, EC 6.4.1.2). Catalysed by acetyl-CoA carboxylase, biotin carboxylase subunit: JD108_08425, accC (JD108_13200); acetyl-CoA carboxylase carboxyl transferase subunit alpha: accA (JD108_16840); acetyl-CoA carboxylase carboxyl transferase subunit beta: JD108_16845; acetyl-CoA carboxylase biotin carboxyl carrier protein: JD108_08430, accB (JD108_13205).
  3-Hydroxypropionyl-CoA <=> Propenoyl-CoA. 3-Hydroxypropionyl-CoA <=> Propenoyl-CoA + H2O (R03045, EC 4.2.1.116, 4.2.1.17). Catalysed by enoyl-CoA hydratase: JD108_21640; 3-hydroxypropionyl-coenzyme A dehydratase: JD108_08410.
  Propanoyl-CoA <=> (S)-Methylmalonyl-CoA. ATP + Propanoyl-CoA + HCO3- <=> ADP + Orthophosphate + (S)-Methylmalonyl-CoA (R01859, EC 6.4.1.3). Catalysed by propionyl-CoA carboxylase beta subunit: JD108_12980.
  (R)-Methylmalonyl-CoA <=> Succinyl-CoA (R00833, EC 5.4.99.2). Catalysed by methylmalonyl-CoA mutase, N-terminal domain: JD108_12990; methylmalonyl-CoA mutase, C-terminal domain: mce (JD108_12985).
  Crotonoyl-CoA <=> (S)-3-Hydroxybutanoyl-CoA. (S)-3-Hydroxybutanoyl-CoA <=> Crotonoyl-CoA + H2O (R03026, EC 4.2.1.17). Catalysed by enoyl-CoA hydratase: JD108_21640; enoyl-CoA hydratase: JD108_16045.
  (S)-3-Hydroxybutanoyl-CoA <=> Acetoacetyl-CoA. (S)-3-Hydroxybutanoyl-CoA + NAD+ <=> Acetoacetyl-CoA + NADH + H+ (R01975, EC 1.1.1.35). Catalysed by 3-hydroxyacyl-CoA dehydrogenase: JD108_04220.
  Acetoacetyl-CoA <=> Acetyl-CoA. 2 Acetyl-CoA <=> CoA + Acetoacetyl-CoA (R00238, EC 2.3.1.16, 2.3.1.9). Catalysed by acetyl-CoA C-acetyltransferase: JD108_16065, JD108_20735, JD108_20920, JD108_21620; acetyl-CoA acyltransferase: JD108_04225.
  Oxaloacetate + Acetyl-CoA <=> Citrate. Citrate + CoA <=> Acetyl-CoA + H2O + Oxaloacetate (R00351, EC 2.3.3.1, 2.3.3.5). Catalysed by citrate synthase: JD108_02200, citZ.
  Isocitrate <=> Oxalosuccinate. Isocitrate + NADP+ <=> Oxalosuccinate + NADPH + H+ (R01899, EC 1.1.1.42). Catalysed by isocitrate dehydrogenase: icd.
  Oxalosuccinate <=> 2-Oxoglutarate. Oxalosuccinate <=> 2-Oxoglutarate + CO2 (R00268, EC 1.1.1.42). Catalysed by isocitrate dehydrogenase: icd.
  Glycine <=> L-Serine. 5,10-Methylenetetrahydrofolate + Glycine + H2O <=> Tetrahydrofolate + L-Serine (R00945, EC 2.1.2.1). Catalysed by glycine hydroxymethyltransferase: JD108_06700, JD108_11675, JD108_20775.
  Hydroxypyruvate <=> D-Glycerate. D-Glycerate + NAD+ <=> Hydroxypyruvate + NADH + H+ (R01388, EC 1.1.1.81). Catalysed by glyoxylate/hydroxypyruvate/2-ketogluconate reductase: JD108_05000.
  D-Glycerate <=> 2-Phospho-D-glycerate. D-Glycerate + ATP <=> 2-Phospho-D-glycerate + ADP (R08572, EC 2.7.1.165). Catalysed by glycerate 2-kinase: JD108_19110.
  2-Phospho-D-glycerate <=> Phosphoenolpyruvate. 2-Phospho-D-glycerate <=> Phosphoenolpyruvate + H2O (R00658, EC 4.2.1.11). Catalysed by enolase 1/2/3: eno (JD108_19570).
  Acetate <=> Acetyl-CoA. ATP + Acetate + CoA <=> AMP + Diphosphate + Acetyl-CoA (R00235, EC 6.2.1.1). Catalysed by acetyl-CoA synthetase: JD108_11475, acsA (JD108_13920).
  Formate + Tetrahydrofolate <=> 10-Formyltetrahydrofolate. Tetrahydrofolate + Formate + ATP <=> ADP + Orthophosphate + 10-Formyltetrahydrofolate (R00943, EC 6.3.4.3). Catalysed by formate--tetrahydrofolate ligase: JD108_19200.
  10-Formyltetrahydrofolate <=> 5,10-Methenyltetrahydrofolate. 5,10-Methenyltetrahydrofolate + H2O <=> 10-Formyltetrahydrofolate + H+ (R01655, EC 3.5.4.9). Catalysed by methylenetetrahydrofolate dehydrogenase (NADP+) / methenyltetrahydrofolate cyclohydrolase: folD (JD108_13170).
  5,10-Methenyltetrahydrofolate <=> 5,10-Methylenetetrahydrofolate. 5,10-Methylenetetrahydrofolate + NADP+ <=> 5,10-Methenyltetrahydrofolate + NADPH (R01220, EC 1.5.1.5). Catalysed by methylenetetrahydrofolate dehydrogenase (NADP+) / methenyltetrahydrofolate cyclohydrolase: folD.
  5,10-Methylenetetrahydrofolate <=> 5-Methyltetrahydrofolate. 5-Methyltetrahydrofolate + NAD+ <=> 5,10-Methylenetetrahydrofolate + NADH + H+ (R07168, EC 1.5.1.54). Catalysed by methionine synthase / methylenetetrahydrofolate reductase (NADH): JD108_13675.
  D-Glyceraldehyde <=> D-Glycerate. D-Glyceraldehyde + H2O + Oxidized ferredoxin <=> D-Glycerate + H+ + Reduced ferredoxin (R08571, EC 1.2.7.5). Catalysed by aldehyde:ferredoxin oxidoreductase: JD108_15845, JD108_16375.
  L-Aspartate <=> 4-Phospho-L-aspartate. ATP + L-Aspartate <=> ADP + 4-Phospho-L-aspartate (R00480, EC 2.7.2.4). Catalysed by aspartate kinase: JD108_03575, JD108_06270, dapG (JD108_10130), JD108_16015.
  4-Phospho-L-aspartate <=> L-Aspartate 4-semialdehyde. L-Aspartate 4-semialdehyde + Orthophosphate + NADP+ <=> 4-Phospho-L-aspartate + NADPH + H+ (R02291, EC 1.2.1.11). Catalysed by aspartate-semialdehyde dehydrogenase: JD108_10125.
  2-Dehydro-3-deoxy-6-phospho-D-gluconate <=> Pyruvate + D-Glyceraldehyde 3-phosphate. 2-Dehydro-3-deoxy-6-phospho-D-gluconate <=> D-Glyceraldehyde 3-phosphate + Pyruvate (R05605, EC 4.1.2.14). Catalysed by 2-dehydro-3-deoxyphosphogluconate aldolase / (4S)-4-hydroxy-2-oxoglutarate aldolase: eda (JD108_19300).
